One subsystem of ZS_bin_17_pep (JianfengLiu1/Biohydrogen_GEMs_iMeta), a genome-scale metabolic model of an organism or community that the file does not name: 19 reactions and 9 genes.
The model file names no subsystems; reactions are grouped by the subsystem or pathway that their identifiers have in BiGG, VMH, KEGG or MetaCyc, so a group may be only a fragment of its pathway.

1. Homoserine O trans acetylase, EC 2.3.1.31
   Acetyl-CoA + L-Homoserine → O Acetyl L homoserine + Coenzyme A  (cytosol)

2. O acetylhomoserine  thiol  lyase, EC 2.5.1.49
   O Acetyl L homoserine + Hydrogen sulfide → Acetate + H+ + L-Homocysteine  (cytosol)
   Genes: ZS_bin_17_GM001332

3. Metb1 (rev), EC 2.5.1.48
   O Acetyl L homoserine + L-Cysteine ⇌ Acetate + L-Cystathionine + H+  (cytosol)
   Genes: ZS_bin_17_GM001332

4. Cystathionine g lyase, EC 4.4.1.1
   L-Cystathionine + H2O → 2-Oxobutanoate + L-Cysteine + Ammonium  (cytosol)
   Genes: ZS_bin_17_GM001332

5. O-succinylhomoserine lyase (L-cysteine), EC 2.5.1.48
   L-Cysteine + O-Succinyl-L-homoserine → L-Cystathionine + H+ + Succinate  (cytosol)
   Genes: ZS_bin_17_GM001332

6. Cystathionine b-lyase, EC 4.4.1.8
   L-Cystathionine + H2O → L-Homocysteine + Ammonium + Pyruvate  (cytosol)
   Genes: ZS_bin_17_GM001165 or ZS_bin_17_GM001332

7. Adenosylhomocysteinase, EC 3.3.1.1
   S-Adenosyl-L-homocysteine + H2O ⇌ Adenosine + L-Homocysteine  (cytosol)
   Genes: ZS_bin_17_GM000513

8. Homocysteine S-methyltransferase, EC 2.1.1.10
   S-Adenosyl-L-methionine + L-Homocysteine → S-Adenosyl-L-homocysteine + H+ + L-Methionine  (cytosol)
   Genes: ZS_bin_17_GM000658

9. Methionine adenosyltransferase, EC 2.5.1.6
   ATP + H2O + L-Methionine → S-Adenosyl-L-methionine + Phosphate + Diphosphate  (cytosol)
   Genes: ZS_bin_17_GM001276

10. Methionine g lyase, EC 4.4.1.11
   H2O + L-Methionine → 2-Oxobutanoate + Methanethiol + Ammonium  (cytosol)
   Genes: ZS_bin_17_GM001332

11. Methionine oxidation (spontaneous)
   Hydrogen peroxide + L-Methionine → H2O + L-Methionine Sulfoxide  (cytosol)
   Genes: none (spontaneous)

12. L-methionine-S-oxide reductase, EC 1.8.4.13, 1.8.4.14
   L-Methionine Sulfoxide + Reduced thioredoxin → H2O + L-Methionine + Oxidized thioredoxin  (cytosol)
   Genes: ZS_bin_17_GM000621 or ZS_bin_17_GM001061 or ZS_bin_17_GM001465 or (ZS_bin_17_GM000621 and ZS_bin_17_GM001061)

13. Methionine oxidation 2 (spontaneous)
   Hydrogen peroxide + L-Methionine → H2O + L-methionine-R-sulfoxide  (cytosol)
   Genes: none (spontaneous)

14. L-methionine-R-sulfoxide reductase, EC 1.8.4.14
   L-methionine-R-sulfoxide + Reduced thioredoxin → H2O + L-Methionine + Oxidized thioredoxin  (cytosol)
   Genes: ZS_bin_17_GM000621 or ZS_bin_17_GM001061 or ZS_bin_17_GM001465 or (ZS_bin_17_GM001061 and ZS_bin_17_GM001465)

15. MS_1
   L-Homocysteine + 5 Methyltetrahydropteroyltri L glutamate C25H36N8O12 ⇌ Tetrahydropteroyltri L glutamate C24H34N8O12 + L-Methionine  (cytosol)
   Genes: ZS_bin_17_GM000524

16. O succinylhomoserine lyase  H2S, EC 2.5.1.-, 2.5.1.48
   Hydrogen sulfide + O-Succinyl-L-homoserine ⇌ L-Homocysteine + Succinate + H+  (cytosol)
   Genes: ZS_bin_17_GM001332

17. O-succinylhomoserine lyase (H2S), EC 2.5.1.-, 2.5.1.48
   Hydrogen sulfide + O-Succinyl-L-homoserine ⇌ H+ + L-Homocysteine + Succinate  (cytosol)
   Genes: ZS_bin_17_GM001332

18. Methionine synthase, EC 2.1.1.13
   5-Methyltetrahydrofolate + L-Homocysteine → L-Methionine + 5,6,7,8-Tetrahydrofolate  (cytosol)

19. O succinylhomoserine lyase  elimination   reversible, EC 2.5.1.48, 4.2.99.9
   H2O + O-Succinyl-L-homoserine → 2-Oxobutanoate + H+ + Ammonium + Succinate  (cytosol)
   Genes: ZS_bin_17_GM001332

Genes: ZS_bin_17_GM000513, ZS_bin_17_GM001332, ZS_bin_17_GM001165, ZS_bin_17_GM000658, ZS_bin_17_GM001276, ZS_bin_17_GM000621, ZS_bin_17_GM001061, ZS_bin_17_GM001465, ZS_bin_17_GM000524

Subsystem: Methionine Metabolism